Glutathione metabolism in Acinetobacter baumannii UMB003
Subsystem of AGORA2 Acinetobacter baumannii UMB003, a genome-scale metabolic model of Acinetobacter baumannii UMB003, version 2.01. It holds 7 reactions and 12 genes.

- L-3-Cyanoalanine + L-glutamate + H+ <=> gamma-Glutamyl-beta-cyanoalanine + H2O in the cytosol. (5-Glutamyl)-peptide:amino-acid 5-glutamyltransferase (EC 2.3.2.2), encoded by Acinetobacter_baumannii_UMB003__.RAST.CDS.3366.
- L-3-Cyanoalanine + L-glutamate + 2 H+ => gamma-Glutamyl-3-aminopropiononitrile + CO2 + H2O in the cytosol. (5-Glutamyl)-peptide:amino-acid 5-glutamyltransferase (EC 2.3.2.2), encoded by Acinetobacter_baumannii_UMB003__.RAST.CDS.3366.
- L-cysteinylglycine + H2O => L-cysteine + Glycine in the cytosol. Alanyl Aminopeptidase (Cys-Gly) (EC 3.4.11.1, 3.4.11.2, 3.4.11.23, 3.4.13.-, 3.4.13.18), encoded by (Acinetobacter_baumannii_UMB003__.RAST.CDS.1534 or Acinetobacter_baumannii_UMB003__.RAST.CDS.4051) or Acinetobacter_baumannii_UMB003__.RAST.CDS.3458 or (Acinetobacter_baumannii_UMB003__.RAST.CDS.3819 or Acinetobacter_baumannii_UMB003__.RAST.CDS.1235) or Acinetobacter_baumannii_UMB003__.RAST.CDS.4106.
- ATP + L-cysteine + L-glutamate => ADP + gamma-L-Glutamyl-L-cysteine + H+ + phosphate in the cytosol. Gamma-Glutamylcysteine Synthetase (EC 6.3.2.2), encoded by Acinetobacter_baumannii_UMB003__.RAST.CDS.3632.
- ATP + gamma-L-Glutamyl-L-cysteine + Glycine => ADP + Reduced glutathione + H+ + phosphate in the cytosol. Glutathione Synthetase (EC 6.3.2.3), encoded by Acinetobacter_baumannii_UMB003__.RAST.CDS.3593 or Acinetobacter_baumannii_UMB003__.RAST.CDS.3592.
- 2 Reduced glutathione + Hydrogen peroxide => Oxidized glutathione + 2 H2O in the cytosol. Glutathione Peroxidase (EC 1.11.1.9), encoded by Acinetobacter_baumannii_UMB003__.RAST.CDS.746 or Acinetobacter_baumannii_UMB003__.RAST.CDS.2652.
- L-cysteinylglycine + L-glutamate => Reduced glutathione + H2O in the cytosol. Gamma-glutamyltransferase (EC 2.3.2.2), encoded by Acinetobacter_baumannii_UMB003__.RAST.CDS.3366.